A KEGG organism pathway
Organism: Arthrobacter sp. 7749 (Prokaryotes > Bacteria > Actinomycetota > Arthrobacter)
Genes are placed on KEGG's reference pathway by orthology. The organism may not use every step.

Reaction sequence 1:
Step 1: L-Serine => O-Acetyl-L-serine. L-Serine + Acetyl-CoA <=> O-Acetyl-L-serine + CoA (R00586, EC 2.3.1.30). Catalysed by serine O-acetyltransferase: cysE (CGQ24_11180).
Step 2: O-Acetyl-L-serine + Hydrogen sulfide => L-Cysteine. O-Acetyl-L-serine + Hydrogen sulfide <=> L-Cysteine + Acetate (R00897, EC 2.5.1.47). Catalysed by cysteine synthase: cysK (CGQ24_11175).

Reaction sequence 2 (genes listed for only part of it):
Step 1: Sulfate <=> Adenylyl sulfate. ATP + Sulfate <=> Diphosphate + Adenylyl sulfate (R00529, EC 2.7.7.4). Catalysed by sulfate adenylyltransferase subunit 1: CGQ24_09075; sulfate adenylyltransferase subunit 2: CGQ24_09070.
Step 2: Adenylyl sulfate => 3'-Phosphoadenylyl sulfate. Reaction R00509. No gene is listed for this step.
Step 3: 3'-Phosphoadenylyl sulfate => Sulfite. Thioredoxin + 3'-Phosphoadenylyl sulfate <=> Thioredoxin disulfide + Sulfite + Adenosine 3',5'-bisphosphate (R02021, EC 1.8.4.8). Catalysed by phosphoadenosine phosphosulfate reductase: CGQ24_09065.
Step 4: Sulfite <=> Hydrogen sulfide. Hydrogen sulfide + 6 Oxidized ferredoxin + 3 H2O <=> Sulfite + 6 Reduced ferredoxin + 6 H+ (R00859, EC 1.8.7.1). Catalysed by sulfite reductase (ferredoxin): CGQ24_09060.

Further reactions:
  O-Succinyl-L-homoserine + Hydrogen sulfide => Succinate + L-Homocysteine. O-Succinyl-L-homoserine + Hydrogen sulfide <=> L-Homocysteine + Succinate (R01288, EC 2.5.1.48). Catalysed by cystathionine gamma-synthase: CGQ24_06300, CGQ24_15695, CGQ24_16970.
  Thiosulfate => Sulfite. Thiosulfate + Cyanide ion <=> Sulfite + Thiocyanate (R01931, EC 2.8.1.1). Catalysed by thiosulfate/3-mercaptopyruvate sulfurtransferase: CGQ24_08470, CGQ24_12205, CGQ24_12640.
  L-Homoserine => O-Succinyl-L-homoserine. Succinyl-CoA + L-Homoserine <=> CoA + O-Succinyl-L-homoserine (R01777, EC 2.3.1.46). Catalysed by homoserine O-acetyltransferase/O-succinyltransferase: CGQ24_14545.
  Alkanesulfonate => Sulfite. Alkanesulfonate + Reduced FMN + Oxygen <=> Aldehyde + FMN + Sulfite + H2O (R07210, EC 1.14.14.5). Catalysed by FMN reductase: CGQ24_15900.
  Dimethyl sulfone => Methanesulfonic acid. Dimethyl sulfone + 2 Reduced FMN + 2 Oxygen <=> Methanesulfonic acid + Formaldehyde + 2 FMN + 2 H2O (R10203, EC 1.14.14.35). Catalysed by dimethylsulfone monooxygenase: sfnG (CGQ24_17975).
  Methanesulfonic acid => Sulfite. Methanesulfonic acid + Reduced FMN + Oxygen <=> FMN + Sulfite + H2O + Formaldehyde (R10206, EC 1.14.14.34, 1.14.14.5). Catalysed by FMN reductase: CGQ24_15900.

Other genes on the map:
  CGQ24_09080: sulfonate ABC transporter substrate-binding protein [K15553]
  CGQ24_09090: sulfate ABC transporter permease [K15554]
  CGQ24_09085: sulfate ABC transporter ATP-binding protein [K15555; EC 7.6.2.14]

The pathway described above: Sulfur metabolism - Arthrobacter sp. 7749
KEGG pathway artq00920
Class: Metabolism > Energy metabolism

Sulfur is an essential element for life and the metabolism of organic sulfur compounds plays an important role in the global sulfur cycle. Sulfur occurs in various oxidation states ranging from +6 in sulfate to -2 in sulfide (H2S). Sulfate reduction can occur in both an energy consuming assimilatory pathway and an energy producing dissimilatory pathway. The assimilatory pathway, which is found in a wide range of organisms, produces reduced sulfur compounds for the biosynthesis of S-containing amino acids and does not lead to direct excretion of sulfide. In the dissimilatory pathway, which is restricted to obligatory anaerobic bacterial and archaeal lineages, sulfate (or sulfur) is the terminal electron acceptor of the respiratory chain producing large quantities of inorganic sulfide. Both pathways start from the activation of sulfate by reaction with ATP to form adenylyl sulfate (APS). In the assimilatory pathway APS is converted to 3'-phosphoadenylyl sulfate (PAPS) and then reduced to sulfite, and sulfite is further reduced to sulfide by the assimilatory sulfite reductase. In the dissimilatory pathway APS is directly reduced to sulfite, and sulfite is further reduced to sulfide by the dissimilatory sulfite reductase. The capacity for oxidation of sulfur is quite widespread among bacteria and archaea, comprising phototrophs and chemolithoautotrophs. The SOX (sulfur-oxidation) system is a well-known sulfur oxidation pathway and is found in both photosynthetic and non-photosynthetic sulfur-oxidizing bacteria. Green sulfur bacteria and purple sulfur bacteria carry out anoxygenic photosynthesis with reduced sulfur compounds such as sulfide and elemental sulfur, as well as thiosulfate (in some species with the SOX system), as the electron donor for photoautotrophic growth. In some chemolithoautotrophic sulfur oxidizers (such as Thiobacillus denitrificans), it has been suggested that dissimilatory sulfur reduction enzymes operate in the reverse direction, forming a sulfur oxidation pathway from sulfite to APS and then to sulfate.

Modules complete in this genome:
  Cysteine biosynthesis, serine => cysteine (M00021)
